S-methyl-5-thio-alpha-D-ribose 1-phosphate degradation III in an organism or community that the file does not name
Subsystem of SRR22360817_bin.27 (ParkinsonLab/Chicken_microbiome), a genome-scale metabolic model of an organism or community that the file does not name. It holds 3 reactions and 1 gene.

1. O-acetyl-L-homoserine:methanethiol 3-amino-3-carboxypropyltransferase, EC 2.5.1.49
   MTTL + O-Acetyl-L-homoserine => H+ + Acetate + L-Methionine  (cytosol)
   Genes: k141_27333_7131_5896
   KEGG R00651; MetaNetX MNXR95634

2. O-acetyl-L-homoserine:hydrogen sulfide S-(3-amino-3-carboxypropyl)transferase, EC 2.5.1.49
   O-Acetyl-L-homoserine + H2S => Acetate + Homocysteine  (cytosol)
   Genes: k141_27333_7131_5896
   KEGG R01287; MetaNetX MNXR95631

3. O3-acetyl-L-serine:thiosulfate 2-amino-2-carboxyethyltransferase (reducing, L-cysteine-forming), EC 2.5.1.49
   H2S2O3 + trdrd + O-Acetyl-L-serine => H+ + Acetate + L-Cysteine + trdox + Sulfite  (cytosol)
   Genes: k141_27333_7131_5896
   KEGG R04859; MetaNetX MNXR95636